One subsystem of AGORA2 Escherichia coli PA19, a genome-scale metabolic model of Escherichia coli PA19, version 2.01: 23 reactions and 17 genes.

1. Carbamoyl-Phosphate Synthase (Glutamine-Hydrolysing), EC 6.3.5.5
   2 ATP + L-glutamine + Water + Bicarbonate → 2 ADP + Carbamoyl phosphate + L-glutamate + 2 proton + hydrogenphosphate  (cytosol)
   Genes: 1051351.3.122_4.peg or 1051351.3.123_1.peg

2. aspartate carbamoyltransferase, EC 2.1.3.2
   L-aspartate + Carbamoyl phosphate → N-Carbamoyl-L-aspartate + proton + hydrogenphosphate  (cytosol)
   Genes: 1051351.3.5096_5.peg

3. Dihydroorotase, EC 3.5.2.3
   (S)-dihydroorotate + Water ⇌ N-Carbamoyl-L-aspartate + proton  (cytosol)
   Genes: 1051351.3.1434_6.peg

4. CTP Synthase (Glutamine), EC 6.3.4.2
   ATP + L-glutamine + Water + UTP → ADP + CTP + L-glutamate + 2 proton + hydrogenphosphate  (cytosol)
   Genes: 1051351.3.3413_19.peg

5. dihydoorotic acid dehydrogenase (quinone8), EC 1.3.5.2
   (S)-dihydroorotate + Ubiquinone-8 → Orotate + Ubiquinol-8  (cytosol)
   Genes: 1051351.3.1130_12.peg

6. Orotidine-5-phosphate pyrophosphate phosphoribosyltransferase, EC 2.4.2.10
   Orotate + 5-Phospho-alpha-D-ribose 1-diphosphate → Orotidine 5-phosphate + Diphosphate  (cytosol)
   Genes: 1051351.3.4339_13.peg

7. Orotidine-5-Phosphate Decarboxylase, EC 4.1.1.23
   proton + Orotidine 5-phosphate → Carbon dioxide + UMP  (cytosol)
   Genes: 1051351.3.1743_14.peg

8. dihydroorotic acid (menaquinone-8), EC 1.3.5.2
   (S)-dihydroorotate + Menaquinone 8 → Menaquinol 8 + Orotate  (cytosol)
   Genes: 1051351.3.1130_12.peg

9. Uridine Kinase (ATP:Uridine), EC 2.7.1.213, 2.7.1.48
   ATP + Uridine → ADP + proton + UMP  (cytosol)
   Genes: BB98_RS12100

10. cytidine kinase (dCTP:Cytidine), EC 2.7.1.48
   Cytidine + dCTP → CMP + dCDP + proton  (cytosol)
   Genes: BB98_RS12100

11. cytidine kinase (dUTP:Cytidine), EC 2.7.1.48
   Cytidine + dUTP → CMP + dUDP + proton  (cytosol)
   Genes: BB98_RS12100

12. cytidine kinase (dATP:Cytidine), EC 2.7.1.48
   Cytidine + dATP → CMP + dADP + proton  (cytosol)
   Genes: BB98_RS12100

13. cytidine kinase (dGTP:Cytidine), EC 2.7.1.48
   Cytidine + dGTP → CMP + dGDP + proton  (cytosol)
   Genes: BB98_RS12100

14. cytidine kinase (dTTP:Cytidine), EC 2.7.1.48
   Cytidine + dTTP → CMP + dTDP + proton  (cytosol)
   Genes: BB98_RS12100

15. uridine kinase (GTP:Uridine), EC 2.7.1.48
   GTP + Uridine → GDP + proton + UMP  (cytosol)
   Genes: BB98_RS12100

16. uridine kinase (ITP:Uridine), EC 2.7.1.48
   ITP(3-) + Uridine → proton + IDP(3-) + UMP  (cytosol)
   Genes: BB98_RS12100

17. uridine kinase (UTP:Uridine), EC 2.7.1.48
   Uridine + UTP → proton + UDP + UMP  (cytosol)
   Genes: BB98_RS12100

18. uridine kinase (dCTP:Uridine), EC 2.7.1.48
   dCTP + Uridine → dCDP + proton + UMP  (cytosol)
   Genes: BB98_RS12100

19. uridine kinase (dUTP:Uridine), EC 2.7.1.48
   dUTP + Uridine → dUDP + proton + UMP  (cytosol)
   Genes: BB98_RS12100

20. uridine kinase (dATP:Uridine), EC 2.7.1.48
   dATP + Uridine → dADP + proton + UMP  (cytosol)
   Genes: BB98_RS12100

21. uridine kinase (dGTP:Uridine), EC 2.7.1.48
   dGTP + Uridine → dGDP + proton + UMP  (cytosol)
   Genes: BB98_RS12100

22. uridine kinase (dTTP:Uridine), EC 2.7.1.48
   dTTP + Uridine → dTDP + proton + UMP  (cytosol)
   Genes: BB98_RS12100

23. yUMP synthetase, EC 4.2.1.70
   alpha-D-Ribose 5-phosphate + uracil ⇌ Water + Pseudouridine 5-phosphate  (cytosol)
   Genes: (BB98_RS06400 and BB98_RS10595) or (BB98_RS16715 and BB98_RS17160 and BB98_RS15940 and BB98_RS09115 and BB98_RS11160 and BB98_RS22965)

Genes: 1051351.3.5096_5.peg, 1051351.3.122_4.peg, 1051351.3.123_1.peg, 1051351.3.3413_19.peg, 1051351.3.1130_12.peg, 1051351.3.1434_6.peg, 1051351.3.1743_14.peg, 1051351.3.4339_13.peg, BB98_RS12100, BB98_RS06400, BB98_RS10595, BB98_RS16715, BB98_RS17160, BB98_RS15940, BB98_RS09115, BB98_RS11160, BB98_RS22965

Subsystem: Pyrimidine synthesis